One subsystem of AGORA2 Campylobacter jejuni subsp jejuni 6399, a genome-scale metabolic model of Campylobacter jejuni subsp jejuni 6399, version 2.01: 10 reactions and 13 genes.

reaction | equation | compartment | EC | gene rule | PMID
Alanine Racemase | L-alanine <=> D-alanine | cytosol | 5.1.1.1 | 1111074.3.1295.peg | -
D-alanine--D-alanine ligase (EC 6.3.2.4) | 2 D-alanine + ATP => ADP + D-Alanyl-D-alanine + H+ + phosphate | cytosol | 6.3.2.4 | - | -
N-Acetyl-L-Aspartate Amidohydrolase | N-acetyl-L-aspartate(2-) + H2O => Acetate + L-aspartate | cytosol | 3.5.1.15 | CJMHH3_RS04820 | -
Argininosuccinate Synthase | L-aspartate + ATP + L-citrulline => AMP + N(omega)-(L-Arginino)succinate + H+ + Diphosphate | cytosol | 6.3.4.5 | 1111074.3.1174_23.peg | -
Argininosuccinate Lyase | N(omega)-(L-Arginino)succinate <=> L-arginine + Fumarate | cytosol | 4.3.2.1 | 1111074.3.1321_26.peg or 1111074.3.1502_25.peg or 1111074.3.50_25.peg | -
L Aspartate ammonia ligase ADP forming | L-aspartate + ATP + Ammonium <=> ADP + L-asparagine + H+ + phosphate | cytosol | - | WP_002858689.1 | -
L-Asparagine:hydroxylamine gamma-aspartyltransferase | L-asparagine + H+ + Hydroxylamine <=> L-Aspartylhydroxamate + Ammonium | cytosol | - | WP_002858460.1 | -
L-Asparagine Amidohydrolase / Cyanoamino Acid Metabolism / Nitrogen Metabolism Ec:3.5.1.1 Ec:3.5.1.38 | L-asparagine + H2O => L-aspartate + Ammonium | cytosol | 3.5.1.38 | 1111074.3.44_15.peg | -
L-aspartase | L-aspartate => Fumarate + Ammonium | cytosol | 4.3.1.1 | WP_002851742.1 or CJMHH3_RS04980 | -
Aspartate Transaminase | 2-Oxoglutarate + L-aspartate <=> L-glutamate + Oxaloacetate | cytosol | 2.6.1.1 | 1111074.3.1570.peg or 1111074.3.1689.peg | -

Genes: 1111074.3.1295.peg, 1111074.3.1321_26.peg, 1111074.3.1502_25.peg, 1111074.3.50_25.peg, 1111074.3.1174_23.peg, WP_002858689.1, WP_002851742.1, CJMHH3_RS04980, 1111074.3.1570.peg, 1111074.3.1689.peg, WP_002858460.1, CJMHH3_RS04820, 1111074.3.44_15.peg

Subsystem: Alanine and aspartate metabolism